Metabolic pathways - Actinomadura welshii (part 2 of 10)
KEGG pathway aws01100
Organism: Actinomadura welshii (Prokaryotes > Bacteria > Actinomycetota > Actinomadura)
Genes are placed on KEGG's reference pathway by orthology. The organism may not use every step.

Deoxyribonucleotide biosynthesis, ADP/GDP/CDP/UDP => dATP/dGTP/dCTP/dUTP (module M00053, complete in this genome)
(5) New starting compound: CDP <=> dCDP. dCDP + Thioredoxin disulfide + H2O <=> Thioredoxin + CDP (R02024, EC 1.17.4.1). Catalysed by ribonucleoside-diphosphate reductase alpha chain: ACN3XK_17955, ACN3XK_18595, ACN3XK_61140, ACN3XK_61310; ribonucleoside-diphosphate reductase beta chain: ACN3XK_61135, ACN3XK_61305.
(6) dCDP <=> dCTP. ATP + dCDP <=> ADP + dCTP (R02326, EC 2.7.4.6). Catalysed by nucleoside-diphosphate kinase: ndk.
(7) New starting compound: UDP <=> dUDP. dUDP + Thioredoxin disulfide + H2O <=> Thioredoxin + UDP (R02018, EC 1.17.4.1). Catalysed by ribonucleoside-diphosphate reductase alpha chain: ACN3XK_17955, ACN3XK_18595, ACN3XK_61140, ACN3XK_61310; ribonucleoside-diphosphate reductase beta chain: ACN3XK_61135, ACN3XK_61305.
(8) dUDP <=> dUTP. ATP + dUDP <=> ADP + dUTP (R02331, EC 2.7.4.6). Catalysed by nucleoside-diphosphate kinase: ndk.

Siroheme biosynthesis, glutamyl-tRNA => siroheme (module M00846, complete in this genome)
(1) L-Glutamyl-tRNA(Glu) <=> (S)-4-Amino-5-oxopentanoate. Reaction R04109 (ACN3XK_58840, ACN3XK_59680), as in step 2 of module M00121.
(2) (S)-4-Amino-5-oxopentanoate <=> 5-Aminolevulinate. Reaction R02272 (hemL), as in step 3 of module M00121.
(3) 5-Aminolevulinate <=> Porphobilinogen. Reaction R00036 (hemB, ACN3XK_70175), as in step 4 of module M00121.
(4) Porphobilinogen <=> Hydroxymethylbilane. Reaction R00084 (hemC), as in step 5 of module M00121.
(5) Hydroxymethylbilane <=> Uroporphyrinogen III. Reaction R03165 (ACN3XK_29300, ACN3XK_30250, ACN3XK_58830, ACN3XK_59670), as in step 6 of module M00121.
(6) Uroporphyrinogen III <=> Precorrin 2. 2 S-Adenosyl-L-methionine + Uroporphyrinogen III <=> 2 S-Adenosyl-L-homocysteine + Precorrin 2 (R03194, EC 2.1.1.107). Catalysed by uroporphyrin-III C-methyltransferase / precorrin-2 dehydrogenase / sirohydrochlorin ferrochelatase: cobA (ACN3XK_16130), cobA (ACN3XK_16690); uroporphyrinogen III methyltransferase / synthase: ACN3XK_58830, ACN3XK_59670.
(7) Precorrin 2 <=> Sirohydrochlorin. Precorrin 2 + NAD+ <=> Sirohydrochlorin + NADH + H+ (R03947, EC 1.3.1.76). Catalysed by uroporphyrin-III C-methyltransferase / precorrin-2 dehydrogenase / sirohydrochlorin ferrochelatase: cobA.
(8) Sirohydrochlorin <=> Siroheme. Siroheme + 2 H+ <=> Fe2+ + Sirohydrochlorin (R02864, EC 4.99.1.4). Catalysed by uroporphyrin-III C-methyltransferase / precorrin-2 dehydrogenase / sirohydrochlorin ferrochelatase: cobA.

Citrate cycle, first carbon oxidation, oxaloacetate => 2-oxoglutarate (module M00010, complete in this genome)
(1) Oxaloacetate + Acetyl-CoA <=> Citrate. Citrate + CoA <=> Acetyl-CoA + H2O + Oxaloacetate (R00351, EC 2.3.3.1). Catalysed by citrate synthase: ACN3XK_09550, ACN3XK_10300, ACN3XK_24560, ACN3XK_24965, ACN3XK_35635, ACN3XK_36240.
(2) Citrate <=> Isocitrate. Citrate <=> cis-Aconitate + H2O (R01325, EC 4.2.1.3). Catalysed by aconitate hydratase A / 2-methylisocitrate dehydratase: acnA (ACN3XK_20155), acnA (ACN3XK_22385), ACN3XK_35380. Then: Isocitrate <=> cis-Aconitate + H2O (R01900, EC 4.2.1.3). Catalysed by aconitate hydratase A / 2-methylisocitrate dehydratase: acnA, ACN3XK_35380. Alternatively: Citrate <=> Isocitrate (R01324, EC 4.2.1.3). Catalysed by aconitate hydratase A / 2-methylisocitrate dehydratase: acnA, ACN3XK_35380.
(3) Isocitrate <=> 2-Oxoglutarate. Isocitrate + NADP+ <=> Oxalosuccinate + NADPH + H+ (R01899, EC 1.1.1.42). Catalysed by isocitrate dehydrogenase: ACN3XK_56280, ACN3XK_56845. Then: Oxalosuccinate <=> 2-Oxoglutarate + CO2 (R00268, EC 1.1.1.42). Catalysed by isocitrate dehydrogenase: ACN3XK_56280, ACN3XK_56845. Alternatively: Isocitrate + NADP+ <=> 2-Oxoglutarate + CO2 + NADPH + H+ (R00267, EC 1.1.1.42). Catalysed by isocitrate dehydrogenase: ACN3XK_56280, ACN3XK_56845.

Trans-cinnamate degradation, trans-cinnamate => acetyl-CoA (module M00545, complete in this genome)
(1) trans-Cinnamate <=> cis-3-(3-Carboxyethenyl)-3,5-cyclohexadiene-1,2-diol. trans-Cinnamate + Oxygen + NADH + H+ <=> cis-3-(3-Carboxyethenyl)-3,5-cyclohexadiene-1,2-diol + NAD+ (R06783, EC 1.14.12.19). Catalysed by 3-phenylpropionate/trans-cinnamate dioxygenase ferredoxin reductase component: ACN3XK_20385, ACN3XK_39120, ACN3XK_40890, ACN3XK_41765, ACN3XK_43425.
(2) cis-3-(3-Carboxyethenyl)-3,5-cyclohexadiene-1,2-diol <=> trans-2,3-Dihydroxycinnamate. Reaction R06785. No gene is listed for this step.
(3) From the substrate of step 1: trans-Cinnamate <=> trans-3-Hydroxycinnamate. Reaction R06781. No gene is listed for this step.
(4) trans-3-Hydroxycinnamate <=> trans-2,3-Dihydroxycinnamate. trans-3-Hydroxycinnamate + Oxygen + NADH + H+ <=> trans-2,3-Dihydroxycinnamate + H2O + NAD+ (R06787, EC 1.14.13.127). Catalysed by 3-(3-hydroxy-phenyl)propionate hydroxylase: ACN3XK_25435, ACN3XK_25775, ACN3XK_68835.
(5) trans-2,3-Dihydroxycinnamate <=> 2-Hydroxy-6-ketononatrienedioate. trans-2,3-Dihydroxycinnamate + Oxygen <=> 2-Hydroxy-6-ketononatrienedioate (R06788, EC 1.13.11.16). Catalysed by 2,3-dihydroxyphenylpropionate 1,2-dioxygenase: ACN3XK_68820.
(6) 2-Hydroxy-6-ketononatrienedioate <=> 2-Hydroxy-2,4-pentadienoate. 2-Hydroxy-6-ketononatrienedioate + H2O <=> 2-Hydroxy-2,4-pentadienoate + Fumarate (R06789, EC 3.7.1.14). Catalysed by 2-hydroxy-6-oxonona-2,4-dienedioate hydrolase: ACN3XK_68825.
(7) 2-Hydroxy-2,4-pentadienoate <=> 4-Hydroxy-2-oxopentanoate. 2-Hydroxy-2,4-pentadienoate + H2O <=> 4-Hydroxy-2-oxopentanoate (R02601, EC 4.2.1.80). Catalysed by 2-keto-4-pentenoate hydratase: ACN3XK_27195, ACN3XK_27365, ACN3XK_34595, ACN3XK_35200, ACN3XK_65455.
(8) 4-Hydroxy-2-oxopentanoate <=> Acetaldehyde. Acetaldehyde + Pyruvate <=> 4-Hydroxy-2-oxopentanoate (R00750, EC 4.1.3.39). Catalysed by 4-hydroxy 2-oxovalerate aldolase: dmpG (ACN3XK_27205), dmpG (ACN3XK_27375), dmpG (ACN3XK_65465).
(9) Acetaldehyde <=> Acetyl-CoA. Acetaldehyde + CoA + NAD+ <=> Acetyl-CoA + NADH + H+ (R00228, EC 1.2.1.10). Catalysed by acetaldehyde dehydrogenase: ACN3XK_27200, ACN3XK_27370, ACN3XK_65460.

Pyrimidine deoxyribonucleotide biosynthesis, UDP => dTTP (module M00938, complete in this genome)
(1) UDP <=> dUDP. Reaction R02018 (ACN3XK_17955, ACN3XK_18595, ACN3XK_61140, ACN3XK_61310, ACN3XK_61135, ACN3XK_61305), as in step 7 of module M00053.
(2) dUDP <=> dUTP. Reaction R02331 (ndk), as in step 8 of module M00053.
(3) dUTP <=> dUMP. dUTP + H2O <=> dUMP + Diphosphate (R02100, EC 3.6.1.23). Catalysed by dUTP diphosphatase: dut (ACN3XK_19560), dut (ACN3XK_21830).
(4) dUMP <=> dTMP. dUMP + 5,10-Methylenetetrahydrofolate <=> Dihydrofolate + dTMP (R02101, EC 2.1.1.45). Catalysed by thymidylate synthase: ACN3XK_45075, ACN3XK_46040. Alternatively: 5,10-Methylenetetrahydrofolate + dUMP + NADPH + H+ <=> Tetrahydrofolate + dTMP + NADP+ (R06613, EC 2.1.1.148). Catalysed by thymidylate synthase (FAD): thyX (ACN3XK_28770), thyX (ACN3XK_29685).
(5) dTMP <=> dTDP. ATP + dTMP <=> ADP + dTDP (R02094, EC 2.7.4.9). Catalysed by dTMP kinase: tmk (ACN3XK_60160).
(6) dTDP <=> dTTP. ATP + dTDP <=> ADP + dTTP (R02093, EC 2.7.4.6). Catalysed by nucleoside-diphosphate kinase: ndk.

UDP-MurNAc biosynthesis, Fru-6P => UDP-MurNAc (module M00995, complete in this genome)
(1) D-Fructose 6-phosphate <=> D-Glucosamine 6-phosphate. L-Glutamine + D-Fructose 6-phosphate <=> L-Glutamate + D-Glucosamine 6-phosphate (R00768, EC 2.6.1.16). Catalysed by glutamine---fructose-6-phosphate transaminase (isomerizing): ACN3XK_09710, ACN3XK_10465, glmS (ACN3XK_56640), glmS (ACN3XK_57235).
(2) D-Glucosamine 6-phosphate <=> alpha-D-Glucosamine 1-phosphate. alpha-D-Glucosamine 1-phosphate <=> D-Glucosamine 6-phosphate (R02060, EC 5.4.2.10). Catalysed by phosphoglucosamine mutase: glmM (ACN3XK_57310), glmM (ACN3XK_57855).
(3) alpha-D-Glucosamine 1-phosphate <=> N-Acetyl-alpha-D-glucosamine 1-phosphate. Acetyl-CoA + alpha-D-Glucosamine 1-phosphate <=> CoA + N-Acetyl-alpha-D-glucosamine 1-phosphate (R05332, EC 2.3.1.157). Catalysed by bifunctional UDP-N-acetylglucosamine pyrophosphorylase / glucosamine-1-phosphate N-acetyltransferase: glmU (ACN3XK_11540), glmU (ACN3XK_12595), ACN3XK_49515.
(4) N-Acetyl-alpha-D-glucosamine 1-phosphate <=> UDP-N-acetyl-alpha-D-glucosamine. UTP + N-Acetyl-alpha-D-glucosamine 1-phosphate <=> Diphosphate + UDP-N-acetyl-alpha-D-glucosamine (R00416, EC 2.7.7.23). Catalysed by bifunctional UDP-N-acetylglucosamine pyrophosphorylase / glucosamine-1-phosphate N-acetyltransferase: glmU, ACN3XK_49515; UDP-N-acetylglucosamine pyrophosphorylase: ACN3XK_50225.
(5) UDP-N-acetyl-alpha-D-glucosamine <=> UDP-N-acetyl-3-(1-carboxyvinyl)-D-glucosamine. Phosphoenolpyruvate + UDP-N-acetyl-alpha-D-glucosamine <=> UDP-N-acetyl-3-(1-carboxyvinyl)-D-glucosamine + Orthophosphate (R00660, EC 2.5.1.7). Catalysed by UDP-N-acetylglucosamine 1-carboxyvinyltransferase: murA (ACN3XK_01905), murA (ACN3XK_02205), murA (ACN3XK_34770), murA (ACN3XK_35410).
(6) UDP-N-acetyl-3-(1-carboxyvinyl)-D-glucosamine <=> UDP-N-acetylmuramate. UDP-N-acetylmuramate + NAD+ <=> UDP-N-acetyl-3-(1-carboxyvinyl)-D-glucosamine + NADH + H+ (R03191, EC 1.3.1.98). Catalysed by UDP-N-acetylmuramate dehydrogenase: ACN3XK_57760, ACN3XK_58385. Alternatively: UDP-N-acetylmuramate + NADP+ <=> UDP-N-acetyl-3-(1-carboxyvinyl)-D-glucosamine + NADPH + H+ (R03192, EC 1.3.1.98). Catalysed by UDP-N-acetylmuramate dehydrogenase: ACN3XK_57760, ACN3XK_58385.

Tryptophan biosynthesis, chorismate => tryptophan (module M00023, complete in this genome)
(1) Chorismate <=> Anthranilate. Chorismate + Ammonia <=> Anthranilate + Pyruvate + H2O (R00985, EC 4.1.3.27). Catalysed by anthranilate synthase: ACN3XK_28740, ACN3XK_29650, ACN3XK_67610. Alternatively: Chorismate + L-Glutamine <=> Anthranilate + Pyruvate + L-Glutamate (R00986, EC 4.1.3.27). Catalysed by anthranilate synthase: ACN3XK_28740, ACN3XK_29650, ACN3XK_67610.
(2) Anthranilate <=> N-(5-Phospho-D-ribosyl)anthranilate. N-(5-Phospho-D-ribosyl)anthranilate + Diphosphate <=> Anthranilate + 5-Phospho-alpha-D-ribose 1-diphosphate (R01073, EC 2.4.2.18). Catalysed by anthranilate phosphoribosyltransferase: trpD (ACN3XK_39330), trpD (ACN3XK_41090).
(3) N-(5-Phospho-D-ribosyl)anthranilate <=> 1-(2-Carboxyphenylamino)-1-deoxy-D-ribulose 5-phosphate (R03509, EC 5.3.1.24). Catalysed by phosphoribosyl isomerase A: priA (ACN3XK_38390), priA (ACN3XK_40140).
(4) 1-(2-Carboxyphenylamino)-1-deoxy-D-ribulose 5-phosphate <=> Indoleglycerol phosphate. 1-(2-Carboxyphenylamino)-1-deoxy-D-ribulose 5-phosphate <=> Indoleglycerol phosphate + CO2 + H2O (R03508, EC 4.1.1.48). Catalysed by indole-3-glycerol phosphate synthase: trpC (ACN3XK_38305), trpC (ACN3XK_40050).
(5) Indoleglycerol phosphate <=> L-Tryptophan. L-Serine + Indoleglycerol phosphate <=> L-Tryptophan + D-Glyceraldehyde 3-phosphate + H2O (R02722, EC 4.2.1.20). Catalysed by tryptophan synthase alpha chain: trpA (ACN3XK_38295), trpA (ACN3XK_40040); tryptophan synthase beta chain: trpB (ACN3XK_38300), trpB (ACN3XK_40045); tryptophan synthase beta chain: ACN3XK_19390, ACN3XK_21660.

Ornithine biosynthesis, glutamate => ornithine (module M00028, complete in this genome)
(1) L-Glutamate <=> N-Acetyl-L-glutamate. Acetyl-CoA + L-Glutamate <=> CoA + N-Acetyl-L-glutamate (R00259, EC 2.3.1.1). Catalysed by amino-acid N-acetyltransferase: ACN3XK_59110, ACN3XK_59895; glutamate N-acetyltransferase / amino-acid N-acetyltransferase: argJ (ACN3XK_34230), argJ (ACN3XK_34820).
(2) N-Acetyl-L-glutamate <=> N-Acetyl-L-glutamate 5-phosphate. ATP + N-Acetyl-L-glutamate <=> ADP + N-Acetyl-L-glutamate 5-phosphate (R02649, EC 2.7.2.8). Catalysed by acetylglutamate kinase: argB (ACN3XK_34225), argB (ACN3XK_34815).
(3) N-Acetyl-L-glutamate 5-phosphate <=> N-Acetyl-L-glutamate 5-semialdehyde. N-Acetyl-L-glutamate 5-semialdehyde + Orthophosphate + NADP+ <=> N-Acetyl-L-glutamate 5-phosphate + NADPH + H+ (R03443, EC 1.2.1.38). Catalysed by N-acetyl-gamma-glutamyl-phosphate reductase: argC (ACN3XK_34235), argC (ACN3XK_34825).
(4) N-Acetyl-L-glutamate 5-semialdehyde <=> N-Acetylornithine. N-Acetylornithine + 2-Oxoglutarate <=> N-Acetyl-L-glutamate 5-semialdehyde + L-Glutamate (R02283, EC 2.6.1.11). Catalysed by acetylornithine/N-succinyldiaminopimelate aminotransferase: ACN3XK_34220, ACN3XK_34810.
(5) N-Acetylornithine <=> L-Ornithine. N-Acetylornithine + H2O <=> Acetate + L-Ornithine (R00669, EC 3.5.1.16). Catalysed by acetylornithine deacetylase: ACN3XK_26955, ACN3XK_27080. Alternatively: N-Acetylornithine + L-Glutamate <=> L-Ornithine + N-Acetyl-L-glutamate (R02282, EC 2.3.1.35). Catalysed by glutamate N-acetyltransferase / amino-acid N-acetyltransferase: argJ.

Citrate cycle, second carbon oxidation, 2-oxoglutarate => oxaloacetate (module M00011, complete in this genome)
(1) 2-Oxoglutarate + Enzyme N6-(lipoyl)lysine => [Dihydrolipoyllysine-residue succinyltransferase] S-succinyldihydrolipoyllysine. 2-Oxoglutarate + Thiamin diphosphate <=> 3-Carboxy-1-hydroxypropyl-ThPP + CO2 (R00621, EC 1.2.4.2). Catalysed by multifunctional 2-oxoglutarate metabolism enzyme: ACN3XK_46820, ACN3XK_47570. Then: 3-Carboxy-1-hydroxypropyl-ThPP + Enzyme N6-(lipoyl)lysine <=> [Dihydrolipoyllysine-residue succinyltransferase] S-succinyldihydrolipoyllysine + Thiamin diphosphate (R03316, EC 1.2.4.2). Catalysed by multifunctional 2-oxoglutarate metabolism enzyme: ACN3XK_46820, ACN3XK_47570. Alternatively: 2-Oxoglutarate + Enzyme N6-(lipoyl)lysine <=> [Dihydrolipoyllysine-residue succinyltransferase] S-succinyldihydrolipoyllysine + CO2 (R01700, EC 1.2.4.2). Catalysed by multifunctional 2-oxoglutarate metabolism enzyme: ACN3XK_46820, ACN3XK_47570.
(2) [Dihydrolipoyllysine-residue succinyltransferase] S-succinyldihydrolipoyllysine => Succinyl-CoA + Enzyme N6-(dihydrolipoyl)lysine. Succinyl-CoA + Enzyme N6-(dihydrolipoyl)lysine <=> CoA + [Dihydrolipoyllysine-residue succinyltransferase] S-succinyldihydrolipoyllysine (R02570, EC 2.3.1.61). Catalysed by multifunctional 2-oxoglutarate metabolism enzyme: ACN3XK_46820, ACN3XK_47570.
(3) Enzyme N6-(dihydrolipoyl)lysine <=> Enzyme N6-(lipoyl)lysine. Enzyme N6-(dihydrolipoyl)lysine + NAD+ <=> Enzyme N6-(lipoyl)lysine + NADH + H+ (R07618, EC 1.8.1.4). Catalysed by dihydrolipoyl dehydrogenase: lpdA (ACN3XK_39485), lpdA (ACN3XK_41245), lpdA (ACN3XK_50035), lpdA (ACN3XK_50740).
* Alternative to steps 1-2: 2-Oxoglutarate <=> Succinyl-CoA. 2 Reduced ferredoxin + Succinyl-CoA + CO2 + 2 H+ <=> 2 Oxidized ferredoxin + 2-Oxoglutarate + CoA (R01197, EC 1.2.7.11, 1.2.7.3). Catalysed by 2-oxoglutarate/2-oxoacid ferredoxin oxidoreductase subunit alpha: ACN3XK_58545, ACN3XK_59385; 2-oxoglutarate/2-oxoacid ferredoxin oxidoreductase subunit beta: ACN3XK_58550, ACN3XK_59390.
(4) Succinyl-CoA <=> Succinate. ATP + Succinate + CoA <=> ADP + Orthophosphate + Succinyl-CoA (R00405, EC 6.2.1.5). Catalysed by succinyl-CoA synthetase alpha subunit: sucD (ACN3XK_56325), sucD (ACN3XK_56890); succinyl-CoA synthetase beta subunit: sucC (ACN3XK_56330), sucC (ACN3XK_56895).
(5) Succinate <=> Fumarate. Quinone + Succinate <=> Hydroquinone + Fumarate (R02164, EC 1.3.5.1). Catalysed by succinate dehydrogenase flavoprotein subunit: ACN3XK_12290, ACN3XK_12325, ACN3XK_13295, ACN3XK_13330; succinate dehydrogenase iron-sulfur subunit: ACN3XK_12295, ACN3XK_12320, ACN3XK_13300, ACN3XK_13325.
(6) Fumarate <=> (S)-Malate. (S)-Malate <=> Fumarate + H2O (R01082, EC 4.2.1.2). Catalysed by fumarate hydratase, class I: ACN3XK_11935, ACN3XK_13000; fumarate hydratase, class II: ACN3XK_11925, ACN3XK_12990.
(7) (S)-Malate <=> Oxaloacetate. (S)-Malate + NAD+ <=> Oxaloacetate + NADH + H+ (R00342, EC 1.1.1.37). Catalysed by malate dehydrogenase: ACN3XK_56275, ACN3XK_56840.

Glyoxylate cycle (module M00012, complete in this genome)
(1) Acetyl-CoA + Oxaloacetate <=> Citrate. Reaction R00351 (ACN3XK_09550, ACN3XK_10300, ACN3XK_24560, ACN3XK_24965, ACN3XK_35635, ACN3XK_36240), as in step 1 of module M00010.
(2) Citrate <=> cis-Aconitate. Reaction R01325 (acnA, ACN3XK_35380), as in step 2 of module M00010.
(3) cis-Aconitate <=> Isocitrate. Reaction R01900 (acnA, ACN3XK_35380), as in step 2 of module M00010.
(4) Isocitrate <=> Glyoxylate. Isocitrate <=> Succinate + Glyoxylate (R00479, EC 4.1.3.1). Catalysed by isocitrate/methylisocitrate lyase: aceA (ACN3XK_28405), aceA (ACN3XK_28635).
(5) Acetyl-CoA + Glyoxylate <=> (S)-Malate. (S)-Malate + CoA <=> Acetyl-CoA + H2O + Glyoxylate (R00472, EC 2.3.3.9). Catalysed by malate synthase: aceB (ACN3XK_42050), aceB (ACN3XK_43715).
(6) (S)-Malate <=> Oxaloacetate. Reaction R00342 (ACN3XK_56275, ACN3XK_56840), as in step 7 of module M00011.

Lycopene biosynthesis, geranylgeranyl-PP => lycopene (module M00097, complete in this genome)
(1) Geranylgeranyl diphosphate <=> Prephytoene diphosphate. 2 Geranylgeranyl diphosphate <=> Diphosphate + Prephytoene diphosphate (R02065, EC 2.5.1.32). Catalysed by 15-cis-phytoene synthase: ACN3XK_17195, ACN3XK_17290, hpnD (ACN3XK_20095), ACN3XK_22335, hpnD (ACN3XK_51780), hpnD (ACN3XK_52565).
(2) Prephytoene diphosphate <=> 15-cis-Phytoene. Prephytoene diphosphate <=> Diphosphate + 15-cis-Phytoene (R04218, EC 2.5.1.32). Catalysed by 15-cis-phytoene synthase: ACN3XK_17195, ACN3XK_17290, hpnD, ACN3XK_22335.
(3) 15-cis-Phytoene <=> 15,9'-dicis-Phytofluene. Reaction R09653. No gene is listed for this step.
(4) 15,9'-dicis-Phytofluene <=> 9,15,9'-tricis-zeta-Carotene. Reaction R09654. No gene is listed for this step.
(5) 9,15,9'-tricis-zeta-Carotene <=> 9,9'-dicis-zeta-Carotene. Reaction R09655. No gene is listed for this step.
(6) 9,9'-dicis-zeta-Carotene <=> 7,9,9'-tricis-Neurosporene. Reaction R09656. No gene is listed for this step.
(7) 7,9,9'-tricis-Neurosporene <=> 7,9,7',9'-tetracis-Lycopene. Reaction R09658. No gene is listed for this step.
(8) 7,9,7',9'-tetracis-Lycopene <=> Lycopene. Reaction R07512. No gene is listed for this step.
(9) From the product of step 2: 15-cis-Phytoene <=> all-trans-Phytofluene. 15-cis-Phytoene + Acceptor <=> all-trans-Phytofluene + Reduced acceptor (R09692, EC 1.3.99.28, 1.3.99.29, 1.3.99.31). Catalysed by phytoene desaturase: ACN3XK_17200, crtI (ACN3XK_17295).
(10) all-trans-Phytofluene <=> all-trans-zeta-Carotene. all-trans-Phytofluene + Acceptor <=> all-trans-zeta-Carotene + Reduced acceptor (R04787, EC 1.3.99.28, 1.3.99.29, 1.3.99.31). Catalysed by phytoene desaturase: ACN3XK_17200, crtI.
(11) all-trans-zeta-Carotene <=> all-trans-Neurosporene. all-trans-zeta-Carotene + Reduced acceptor + Oxygen <=> all-trans-Neurosporene + 2 H2O + Acceptor (R04798, EC 1.3.99.26, 1.3.99.28, 1.3.99.31). Catalysed by phytoene desaturase: ACN3XK_17200, crtI.
(12) all-trans-Neurosporene <=> Lycopene. all-trans-Neurosporene + Reduced acceptor + Oxygen <=> Lycopene + Acceptor + 2 H2O (R04800, EC 1.3.99.26, 1.3.99.31). Catalysed by phytoene desaturase: ACN3XK_17200, crtI.

Purine degradation, xanthine => urea (module M00546, complete in this genome)
(1) Xanthine <=> Urate. Xanthine + NAD+ + H2O <=> Urate + NADH + H+ (R02103, EC 1.17.1.4). Catalysed by xanthine dehydrogenase YagR molybdenum-binding subunit: ACN3XK_14005, ACN3XK_25285, ACN3XK_49930, ACN3XK_50600, ACN3XK_71955; xanthine dehydrogenase YagS FAD-binding subunit: ACN3XK_14000, ACN3XK_25340, ACN3XK_25355, ACN3XK_49935, ACN3XK_50605, ACN3XK_67190.
(2) Urate <=> 5-Hydroxyisourate. Urate + Oxygen + H2O <=> 5-Hydroxyisourate + Hydrogen peroxide (R02106, EC 1.7.3.3). Catalysed by urate oxidase: pucL (ACN3XK_46560), pucL (ACN3XK_47305).
(3) 5-Hydroxyisourate <=> 5-Hydroxy-2-oxo-4-ureido-2,5-dihydro-1H-imidazole-5-carboxylate. 5-Hydroxyisourate + H2O <=> 5-Hydroxy-2-oxo-4-ureido-2,5-dihydro-1H-imidazole-5-carboxylate (R06601, EC 3.5.2.17). Catalysed by 5-hydroxyisourate hydrolase: uraH (ACN3XK_46565), uraH (ACN3XK_47310), ACN3XK_73155.
(4) 5-Hydroxy-2-oxo-4-ureido-2,5-dihydro-1H-imidazole-5-carboxylate <=> (S)-Allantoin. 5-Hydroxy-2-oxo-4-ureido-2,5-dihydro-1H-imidazole-5-carboxylate <=> (S)-Allantoin + CO2 (R06604, EC 4.1.1.97). Catalysed by 2-oxo-4-hydroxy-4-carboxy-5-ureidoimidazoline decarboxylase: uraD (ACN3XK_46570), uraD (ACN3XK_47315).
(5) (S)-Allantoin <=> Allantoate. (S)-Allantoin + H2O <=> Allantoate (R02425, EC 3.5.2.5). Catalysed by allantoinase: allB (ACN3XK_46535), allB (ACN3XK_47280), ACN3XK_66750.
(6) Allantoate <=> Urea. Allantoate + H2O <=> (S)-Ureidoglycolate + Urea (R02422, EC 3.5.3.4). Catalysed by allantoicase: alc (ACN3XK_46530), alc (ACN3XK_47275).

Ornithine-ammonia cycle (module M00978, complete in this genome)
(1) Ammonia <=> L-Glutamine. ATP + L-Glutamate + Ammonia <=> ADP + Orthophosphate + L-Glutamine (R00253, EC 6.3.1.2). Catalysed by glutamine synthetase: ACN3XK_06395, glnII (ACN3XK_19300), glnII (ACN3XK_21575), ACN3XK_24700, ACN3XK_25105, glnA (ACN3XK_39530), glnA (ACN3XK_41290), ACN3XK_41345, ACN3XK_42895, ACN3XK_69325.
(2) L-Glutamine <=> Carbamoyl phosphate. 2 ATP + L-Glutamine + HCO3- + H2O <=> 2 ADP + Orthophosphate + L-Glutamate + Carbamoyl phosphate (R00575, EC 6.3.5.5). Catalysed by carbamoyl-phosphate synthase large subunit: carB (ACN3XK_39005), carB (ACN3XK_40775); carbamoyl-phosphate synthase small subunit: carA (ACN3XK_39010), carA (ACN3XK_40780).
(3) Carbamoyl phosphate <=> L-Citrulline. Carbamoyl phosphate + L-Ornithine <=> Orthophosphate + L-Citrulline (R01398, EC 2.1.3.3). Catalysed by ornithine carbamoyltransferase: argF (ACN3XK_34215), argF (ACN3XK_34805).
(4) L-Citrulline <=> N-(L-Arginino)succinate. ATP + L-Citrulline + L-Aspartate <=> AMP + Diphosphate + N-(L-Arginino)succinate (R01954, EC 6.3.4.5). Catalysed by argininosuccinate synthase: ACN3XK_34205, ACN3XK_34795.
(5) N-(L-Arginino)succinate <=> L-Arginine. N-(L-Arginino)succinate <=> Fumarate + L-Arginine (R01086, EC 4.3.2.1). Catalysed by argininosuccinate lyase: argH (ACN3XK_34200), argH (ACN3XK_34790).
(6) L-Arginine <=> CO2 + Ammonia. L-Arginine + 2 H2O <=> L-Ornithine + CO2 + 2 Ammonia (R13308, EC 3.5.3.27). Catalysed by arginine dihydrolase: ddaH (ACN3XK_50070), ddaH (ACN3XK_50770).

Guanine ribonucleotide biosynthesis, IMP => GDP,GTP (module M00050, complete in this genome)
(1) IMP <=> Xanthosine 5'-phosphate. IMP + NAD+ + H2O <=> Xanthosine 5'-phosphate + NADH + H+ (R01130, EC 1.1.1.205). Catalysed by IMP dehydrogenase: ACN3XK_56530, guaB (ACN3XK_56535), ACN3XK_57130, guaB (ACN3XK_57135).
(2) Xanthosine 5'-phosphate <=> GMP. ATP + Xanthosine 5'-phosphate + Ammonia <=> AMP + Diphosphate + GMP (R01230, EC 6.3.5.2). Catalysed by GMP synthase (glutamine-hydrolysing): guaA (ACN3XK_56485), guaA (ACN3XK_57065). Alternatively: ATP + Xanthosine 5'-phosphate + L-Glutamine + H2O <=> AMP + Diphosphate + GMP + L-Glutamate (R01231, EC 6.3.5.2). Catalysed by GMP synthase (glutamine-hydrolysing): guaA.
(3) GMP <=> GDP. ATP + GMP <=> ADP + GDP (R00332, EC 2.7.4.8). Catalysed by guanylate kinase: gmk (ACN3XK_38980), gmk (ACN3XK_40750).
(4) GDP <=> GTP. ATP + GDP <=> ADP + GTP (R00330, EC 2.7.4.6). Catalysed by nucleoside-diphosphate kinase: ndk.

Pyrimidine ribonucleotide biosynthesis, UMP => UDP/UTP,CDP/CTP (module M00052, complete in this genome)
(1) UMP <=> UDP. ATP + UMP <=> ADP + UDP (R00158, EC 2.7.4.22). Catalysed by uridylate kinase: pyrH (ACN3XK_44510), pyrH (ACN3XK_45415).
(2) UDP <=> UTP. ATP + UDP <=> ADP + UTP (R00156, EC 2.7.4.6). Catalysed by nucleoside-diphosphate kinase: ndk.
(3) UTP <=> CTP. ATP + UTP + Ammonia <=> ADP + Orthophosphate + CTP (R00571, EC 6.3.4.2). Catalysed by CTP synthase: ACN3XK_38010, ACN3XK_39745. Alternatively: ATP + UTP + L-Glutamine + H2O <=> ADP + Orthophosphate + CTP + L-Glutamate (R00573, EC 6.3.4.2). Catalysed by CTP synthase: ACN3XK_38010, ACN3XK_39745.
(4) CTP <=> CDP. ATP + CDP <=> ADP + CTP (R00570, EC 2.7.4.6). Catalysed by nucleoside-diphosphate kinase: ndk.

Ectoine biosynthesis, aspartate => ectoine (module M00033, complete in this genome)
(1) L-Aspartate <=> 4-Phospho-L-aspartate. Reaction R00480 (ACN3XK_63025, ACN3XK_63345), as in step 1 of module M00016.
(2) 4-Phospho-L-aspartate <=> L-Aspartate 4-semialdehyde. Reaction R02291 (ACN3XK_05445, ACN3XK_05695, ACN3XK_63340), as in step 2 of module M00016.
(3) L-Aspartate 4-semialdehyde <=> L-2,4-Diaminobutanoate. L-Glutamate + L-Aspartate 4-semialdehyde <=> 2-Oxoglutarate + L-2,4-Diaminobutanoate (R06977, EC 2.6.1.76). Catalysed by diaminobutyrate-2-oxoglutarate transaminase: ectB (ACN3XK_38030), ectB (ACN3XK_39765).
(4) L-2,4-Diaminobutanoate <=> N(gamma)-Acetyldiaminobutyrate. L-2,4-Diaminobutanoate + Acetyl-CoA <=> N(gamma)-Acetyldiaminobutyrate + CoA (R06978, EC 2.3.1.178). Catalysed by L-2,4-diaminobutyric acid acetyltransferase: ectA (ACN3XK_38025), ectA (ACN3XK_39760).
(5) N(gamma)-Acetyldiaminobutyrate <=> Ectoine. N(gamma)-Acetyldiaminobutyrate <=> H2O + Ectoine (R06979, EC 4.2.1.108). Catalysed by L-ectoine synthase: ACN3XK_38035, ACN3XK_39770.

NAD biosynthesis, aspartate => quinolinate => NAD (module M00115, complete in this genome)
(1) L-Aspartate <=> Iminoaspartate. L-Aspartate + Oxygen <=> Iminoaspartate + Hydrogen peroxide (R00481, EC 1.4.3.16). Catalysed by L-aspartate oxidase: ACN3XK_59930.
(2) Iminoaspartate <=> Quinolinate. Quinolinate + 2 H2O + Orthophosphate <=> Iminoaspartate + Glycerone phosphate (R04292, EC 2.5.1.72). Catalysed by quinolinate synthase: nadA (ACN3XK_39415), nadA (ACN3XK_41175).
(3) Quinolinate <=> Nicotinate D-ribonucleotide. Nicotinate D-ribonucleotide + Diphosphate + CO2 <=> Quinolinate + 5-Phospho-alpha-D-ribose 1-diphosphate (R03348, EC 2.4.2.19). Catalysed by nicotinate-nucleotide pyrophosphorylase (carboxylating): nadC (ACN3XK_59925).
(4) Nicotinate D-ribonucleotide <=> Deamino-NAD+. ATP + Nicotinate D-ribonucleotide <=> Diphosphate + Deamino-NAD+ (R03005, EC 2.7.7.1, 2.7.7.18). Catalysed by nicotinate-nucleotide adenylyltransferase: nadD (ACN3XK_17750), nadD (ACN3XK_18375); HTH-type transcriptional regulator, transcriptional repressor of NAD biosynthesis genes: ACN3XK_19710, ACN3XK_21995.
(5) Deamino-NAD+ <=> NAD+. ATP + Deamino-NAD+ + L-Glutamine + H2O <=> AMP + Diphosphate + NAD+ + L-Glutamate (R00257, EC 6.3.5.1). Catalysed by NAD+ synthase (glutamine-hydrolysing): ACN3XK_41370, ACN3XK_42920.

Pantothenate biosynthesis, valine/L-aspartate => pantothenate (module M00119, complete in this genome)
(1) L-Valine <=> 3-Methyl-2-oxobutanoic acid. Reaction R01214 (ACN3XK_26040, ACN3XK_26100, ACN3XK_45055, ACN3XK_46020), as in step 5 of module M00019.
(2) 3-Methyl-2-oxobutanoic acid <=> 2-Dehydropantoate. 5,10-Methylenetetrahydrofolate + 3-Methyl-2-oxobutanoic acid + H2O <=> Tetrahydrofolate + 2-Dehydropantoate (R01226, EC 2.1.2.11). Catalysed by 3-methyl-2-oxobutanoate hydroxymethyltransferase: panB (ACN3XK_41390), panB (ACN3XK_43005).
(3) 2-Dehydropantoate <=> (R)-Pantoate. (R)-Pantoate + NADP+ <=> 2-Dehydropantoate + NADPH + H+ (R02472, EC 1.1.1.169). Catalysed by 2-dehydropantoate 2-reductase: ACN3XK_20305.
(4) New starting compound: L-Aspartate <=> beta-Alanine. L-Aspartate <=> beta-Alanine + CO2 (R00489, EC 4.1.1.11). Catalysed by aspartate 1-decarboxylase: panD (ACN3XK_59145), panD (ACN3XK_59940).
(5) (R)-Pantoate + beta-Alanine <=> Pantothenate. ATP + (R)-Pantoate + beta-Alanine <=> AMP + Diphosphate + Pantothenate (R02473, EC 6.3.2.1). Catalysed by pantoate--beta-alanine ligase: panC (ACN3XK_59150), panC (ACN3XK_59945).

Coenzyme A biosynthesis, pantothenate => CoA (module M00120, complete in this genome)
(1) Pantothenate <=> D-4'-Phosphopantothenate. ATP + Pantothenate <=> ADP + D-4'-Phosphopantothenate (R03018, EC 2.7.1.33). Catalysed by type I pantothenate kinase: coaA (ACN3XK_56645), coaA (ACN3XK_57240); type III pantothenate kinase: ACN3XK_59135, ACN3XK_59920.
(2) D-4'-Phosphopantothenate <=> (R)-4'-Phosphopantothenoyl-L-cysteine. CTP + D-4'-Phosphopantothenate + L-Cysteine <=> CMP + Diphosphate + (R)-4'-Phosphopantothenoyl-L-cysteine (R04231, EC 6.3.2.5). Catalysed by phosphopantothenoylcysteine decarboxylase / phosphopantothenate---cysteine ligase: coaBC (ACN3XK_38970), coaBC (ACN3XK_40740).
(3) (R)-4'-Phosphopantothenoyl-L-cysteine <=> Pantetheine 4'-phosphate. (R)-4'-Phosphopantothenoyl-L-cysteine <=> Pantetheine 4'-phosphate + CO2 (R03269, EC 4.1.1.36). Catalysed by phosphopantothenoylcysteine decarboxylase / phosphopantothenate---cysteine ligase: coaBC.
(4) Pantetheine 4'-phosphate <=> Dephospho-CoA. ATP + Pantetheine 4'-phosphate <=> Diphosphate + Dephospho-CoA (R03035, EC 2.7.7.3). Catalysed by pantetheine-phosphate adenylyltransferase: coaD (ACN3XK_44675), coaD (ACN3XK_45560).
(5) Dephospho-CoA <=> CoA. ATP + Dephospho-CoA <=> ADP + CoA (R00130, EC 2.7.1.24). Catalysed by dephospho-CoA kinase: coaE (ACN3XK_38140), coaE (ACN3XK_39885).

Biotin biosynthesis, pimeloyl-ACP/CoA => biotin (module M00123, complete in this genome)
(1) Pimeloyl-[acyl-carrier protein] <=> 8-Amino-7-oxononanoate. Pimeloyl-[acyl-carrier protein] + L-Alanine <=> 8-Amino-7-oxononanoate + Acyl-carrier protein + CO2 (R10124, EC 2.3.1.47). Catalysed by 8-amino-7-oxononanoate synthase: ACN3XK_46915, ACN3XK_47670.
(2) New starting compound: Pimeloyl-CoA <=> 8-Amino-7-oxononanoate. Pimeloyl-CoA + L-Alanine <=> 8-Amino-7-oxononanoate + CoA + CO2 (R03210, EC 2.3.1.47). Catalysed by 8-amino-7-oxononanoate synthase: ACN3XK_46915, ACN3XK_47670.
(3) 8-Amino-7-oxononanoate <=> 7,8-Diaminononanoate. S-Adenosyl-L-methionine + 8-Amino-7-oxononanoate <=> S-Adenosyl-4-methylthio-2-oxobutanoate + 7,8-Diaminononanoate (R03231, EC 2.6.1.62). Catalysed by adenosylmethionine---8-amino-7-oxononanoate aminotransferase: bioA (ACN3XK_63805), bioA (ACN3XK_64040).
(4) 7,8-Diaminononanoate <=> Dethiobiotin. ATP + 7,8-Diaminononanoate + CO2 <=> ADP + Orthophosphate + Dethiobiotin (R03182, EC 6.3.3.3). Catalysed by dethiobiotin synthetase: bioD (ACN3XK_46940), bioD (ACN3XK_47690).
(5) Dethiobiotin <=> Biotin. Dethiobiotin + Sulfur donor + 2 S-Adenosyl-L-methionine + 2 e- + 2 H+ <=> Biotin + 2 L-Methionine + 2 5'-Deoxyadenosine (R01078, EC 2.8.1.6). Catalysed by biotin synthase: bioB (ACN3XK_46935), bioB (ACN3XK_47685).

GDP-D-Rha4N biosynthesis, Fru-6P => GDP-D-Rha4N (module M01006, complete in this genome)
(1) D-Fructose 6-phosphate <=> D-Mannose 6-phosphate. D-Mannose 6-phosphate <=> D-Fructose 6-phosphate (R00772, EC 5.3.1.8). Catalysed by mannose-6-phosphate isomerase: manA (ACN3XK_19675), manA (ACN3XK_21935); mannose-1-phosphate guanylyltransferase / mannose-6-phosphate isomerase: ACN3XK_28725.
(2) D-Mannose 6-phosphate <=> D-Mannose 1-phosphate (R01818, EC 5.4.2.8). Catalysed by phosphomannomutase: ACN3XK_54000, ACN3XK_54545, ACN3XK_55390, ACN3XK_55955; mannose-1-phosphate guanylyltransferase / phosphomannomutase: ACN3XK_29170, ACN3XK_30135.
(3) D-Mannose 1-phosphate <=> GDP-mannose. GTP + D-Mannose 1-phosphate <=> Diphosphate + GDP-mannose (R00885, EC 2.7.7.13). Catalysed by mannose-1-phosphate guanylyltransferase: ACN3XK_54060, ACN3XK_55460; mannose-1-phosphate guanylyltransferase / mannose-6-phosphate isomerase: ACN3XK_28725; mannose-1-phosphate guanylyltransferase / phosphomannomutase: ACN3XK_29170, ACN3XK_30135.
(4) GDP-mannose <=> GDP-4-dehydro-6-deoxy-D-mannose. GDP-mannose <=> GDP-4-dehydro-6-deoxy-D-mannose + H2O (R00888, EC 4.2.1.47). Catalysed by GDPmannose 4,6-dehydratase: gmd (ACN3XK_27535), ACN3XK_27935, ACN3XK_74095.
(5) GDP-4-dehydro-6-deoxy-D-mannose <=> GDP-4-amino-4,6-dideoxy-alpha-D-mannose. GDP-4-amino-4,6-dideoxy-alpha-D-mannose + 2-Oxoglutarate <=> GDP-4-dehydro-6-deoxy-D-mannose + L-Glutamate (R10460, EC 2.6.1.102). Catalysed by perosamine synthetase: ACN3XK_74020.

Methionine degradation (module M00035, complete in this genome)
(1) L-Methionine <=> S-Adenosyl-L-methionine. Orthophosphate + Diphosphate + S-Adenosyl-L-methionine <=> ATP + L-Methionine + H2O (R00177, EC 2.5.1.6). Catalysed by S-adenosylmethionine synthetase: metK (ACN3XK_38965), metK (ACN3XK_40735).
(2) S-Adenosyl-L-methionine <=> S-Adenosyl-L-homocysteine. S-Adenosyl-L-methionine + DNA cytosine <=> S-Adenosyl-L-homocysteine + 5-Methylcytosine in DNA (R04858, EC 2.1.1.37). Catalysed by DNA (cytosine-5)-methyltransferase 1: ACN3XK_04980.
(3) S-Adenosyl-L-homocysteine <=> L-Homocysteine. S-Adenosyl-L-homocysteine + H2O <=> Adenosine + L-Homocysteine (R00192, EC 3.13.2.1). Catalysed by adenosylhomocysteinase: ahcY (ACN3XK_53960), ahcY (ACN3XK_53965), ahcY (ACN3XK_55350), ahcY (ACN3XK_55355).
(4) L-Serine + L-Homocysteine <=> L-Cystathionine. L-Serine + L-Homocysteine <=> L-Cystathionine + H2O (R01290, EC 4.2.1.22). Catalysed by cystathionine beta-synthase: ACN3XK_11775, ACN3XK_12830.

Adenine ribonucleotide biosynthesis, IMP => ADP,ATP (module M00049, complete in this genome)
(1) IMP <=> N6-(1,2-Dicarboxyethyl)-AMP. GTP + IMP + L-Aspartate <=> GDP + Orthophosphate + N6-(1,2-Dicarboxyethyl)-AMP (R01135, EC 6.3.4.4). Catalysed by adenylosuccinate synthase: ACN3XK_01935, ACN3XK_02240, ACN3XK_41525, ACN3XK_43190.
(2) N6-(1,2-Dicarboxyethyl)-AMP <=> AMP. N6-(1,2-Dicarboxyethyl)-AMP <=> Fumarate + AMP (R01083, EC 4.3.2.2). Catalysed by adenylosuccinate lyase: purB.
(3) AMP <=> ADP. ATP + AMP <=> 2 ADP (R00127, EC 2.7.4.3). Catalysed by adenylate kinase: ACN3XK_29780, ACN3XK_57405, ACN3XK_57950.
(4) ADP <=> ATP. ATP + NDP <=> ADP + Nucleoside triphosphate (R00331, EC 2.7.4.6). Catalysed by nucleoside-diphosphate kinase: ndk.

Entner-Doudoroff pathway, glucose-6P => glyceraldehyde-3P + pyruvate (module M00008, complete in this genome)
(1) beta-D-Glucose 6-phosphate <=> D-Glucono-1,5-lactone 6-phosphate. Reaction R02736 (ACN3XK_02850, ACN3XK_02860, zwf), as in step 1 of module M00004.
